1897016.0 (lanl/friendlyNets): Glycerophospholipid metabolism
Organism: Roseburia sp. CAG:10041_57
5 reactions and 2 genes.
The model file names no subsystems; reactions are grouped by the subsystem or pathway that their identifiers have in BiGG, VMH, KEGG or MetaCyc, so a group may be only a fragment of its pathway.

- Glycerophosphocholine + H2O -> Choline + H+ + Glycerol-3-phosphate in the cytosol. sn-Glycero-3-phosphocholine glycerophosphohydrolase (EC 3.1.4.2, 3.1.4.46), encoded by OLA59477.1.
- NADP + Glycerol-3-phosphate <-> Glycerone-phosphate + NADPH + H+ in the cytosol. sn-Glycerol-3-phosphate:NADP+ 2-oxidoreductase (EC 1.1.1.94), encoded by OLA62483.1.
- NAD + Glycerol-3-phosphate <-> NADH + H+ + Glycerone-phosphate in the cytosol. sn-Glycerol-3-phosphate:NAD+ 2-oxidoreductase (EC 1.1.1.8, 1.1.1.94), encoded by OLA62483.1.
- CMP + 2 H+ + Glycerol-3-phosphate -> H2O + CDPglycerol in the cytosol. CDPglycerol phosphoglycerohydrolase (EC 3.6.1.16), no gene assigned.
- H2O + Glycerophosphoethanolamine -> Aminoethanol + H+ + Glycerol-3-phosphate in the cytosol. sn-Glycero-3-phosphoethanolamine glycerophosphohydrolase (EC 3.1.4.2, 3.1.4.46), encoded by OLA59477.1.

Genes: OLA62483.1, OLA59477.1